coenzyme A biosynthesis I (prokaryotic) in an organism or community that the file does not name
Subsystem of SRR22360833_bin.12 (ParkinsonLab/Chicken_microbiome), a genome-scale metabolic model of an organism or community that the file does not name. It holds 3 reactions and 1 gene.

1. (R)-4'-Phosphopantothenate:L-cysteine ligase (rxn09177_c0), EC 6.3.2.5
   CTP + L-Cysteine + 4-phosphopantothenate => PPi + 2 H+ + CMP + (R)-4'-Phosphopantothenoyl-L-cysteine  (cytosol)
   Genes: k141_68451_5738_4548

2. N-[(R)-4'-Phosphopantothenoyl]-L-cysteine carboxy-lyase (rxn02341_c0), EC 4.1.1.36
   H+ + (R)-4'-Phosphopantothenoyl-L-cysteine => CO2 + Phosphopantetheine  (cytosol)
   Genes: k141_68451_5738_4548

3. (R)-4'-Phosphopantothenate:L-cysteine ligase (rxn12512_c0), EC 6.3.2.5
   ATP + L-Cysteine + 4-phosphopantothenate => PPi + AMP + 2 H+ + (R)-4'-Phosphopantothenoyl-L-cysteine  (cytosol)
   Genes: k141_68451_5738_4548